Pyrimidine metabolism in an organism or community that the file does not name
Subsystem of 2025-01-08_Scott_draft-model-from-KBase-MSP-gapfilled (C-CoMP-STC/GEM-mit1002), a genome-scale metabolic model of an organism or community that the file does not name. It holds 47 reactions and 15 genes.
The model file names no subsystems; reactions are grouped by the subsystem or pathway that their identifiers have in BiGG, VMH, KEGG or MetaCyc, so a group may be only a fragment of its pathway.

1. 2'-Deoxycytidine 5'-monophosphate phosphohydrolase (rxn01218_c0), EC 3.1.3.-, 3.1.3.5
   H2O + dCMP => Phosphate + Deoxycytidine  (cytosol)
   Genes: 684_gene and 686_gene and 685_gene

2. Cytidine-5'-monophosphate phosphohydrolase (rxn00363_c0), EC 3.1.3.91, 3.1.3.5
   H2O + CMP => Phosphate + Cytidine  (cytosol)
   Genes: 684_gene and 686_gene and 685_gene

3. dCTP:cytidine 5'-phosphotransferase (rxn01705_c0), EC 2.7.1.48
   dCTP + Cytidine <=> CMP + H+ + dCDP  (cytosol)
   Genes: 3386_gene

4. dCTP:uridine 5'-phosphotransferase (rxn01674_c0), EC 2.7.1.48
   Uridine + dCTP <=> H+ + UMP + dCDP  (cytosol)
   Genes: 3386_gene

5. dATP:uridine 5'-phosphotransferase (rxn01129_c0), EC 2.7.1.48
   dATP + Uridine <=> H+ + UMP + dADP  (cytosol)
   Genes: 3386_gene

6. Uridine 5'-monophosphate phosphohydrolase (rxn00708_c0), EC 3.1.3.5
   H2O + UMP => Phosphate + Uridine  (cytosol)
   Genes: 684_gene and 686_gene and 685_gene

7. dTTP:uridine 5'-phosphotransferase (rxn01516_c0), EC 2.7.1.48
   Uridine + TTP => H+ + UMP + dTDP  (cytosol)
   Genes: 3386_gene

8. dGTP:uridine 5'-phosphotransferase (rxn01370_c0), EC 2.7.1.48
   dGTP + Uridine <=> H+ + UMP + dGDP  (cytosol)
   Genes: 3386_gene

9. ATP:UMP phosphotransferase (rxn00119_c0), EC 2.7.4.14, 2.7.4.4, 2.7.4.22
   ATP + H+ + UMP <=> ADP + UDP  (cytosol)
   Genes: 980_gene

10. dUTP:uridine 5'-phosphotransferase (rxn01679_c0), EC 2.7.1.48
   Uridine + dUTP <=> H+ + UMP + dUDP  (cytosol)
   Genes: 3386_gene

11. ITP:uridine 5'-phosphotransferase (rxn00715_c0), EC 2.7.1.48
   ITP + Uridine <=> H+ + IDP + UMP  (cytosol)
   Genes: 3386_gene

12. ITP:cytidine 5'-phosphotransferase (rxn00707_c0), EC 2.7.1.48
   ITP + Cytidine <=> CMP + H+ + IDP  (cytosol)
   Genes: 3386_gene

13. dUTP:cytidine 5'-phosphotransferase (rxn01706_c0), EC 2.7.1.48
   dUTP + Cytidine <=> CMP + H+ + dUDP  (cytosol)
   Genes: 3386_gene

14. ATP:dUMP phosphotransferase (rxn01517_c0), EC 2.7.4.9, 2.7.4.4
   ATP + H+ + dUMP <=> ADP + dUDP  (cytosol)
   Genes: 1669_gene

15. dGTP:cytidine 5'-phosphotransferase (rxn01510_c0), EC 2.7.1.48
   dGTP + Cytidine <=> CMP + H+ + dGDP  (cytosol)
   Genes: 3386_gene

16. ATP:dTMP phosphotransferase (rxn01513_c0), EC 2.7.4.13, 2.7.4.9, 2.7.4.12
   ATP + H+ + dTMP <=> ADP + dTDP  (cytosol)
   Genes: 1669_gene

17. ATP:dTDP phosphotransferase (rxn01512_c0), EC 2.7.4.6
   ATP + dTDP => ADP + TTP  (cytosol)

18. dTTP:cytidine 5'-phosphotransferase (rxn01515_c0), EC 2.7.1.48
   TTP + Cytidine => CMP + H+ + dTDP  (cytosol)
   Genes: 3386_gene

19. UTP:uridine 5'-phosphotransferase (rxn00712_c0), EC 2.7.1.48
   UTP + Uridine => UDP + H+ + UMP  (cytosol)
   Genes: 3386_gene

20. GTP:uridine 5'-phosphotransferase (rxn00713_c0), EC 2.7.1.48
   GTP + Uridine => GDP + H+ + UMP  (cytosol)
   Genes: 3386_gene

21. ATP:uridine 5'-phosphotransferase (rxn00709_c0), EC 2.7.1.48
   ATP + Uridine => ADP + H+ + UMP  (cytosol)
   Genes: 3386_gene

22. dATP:cytidine 5'-phosphotransferase (rxn01128_c0), EC 2.7.1.48
   dATP + Cytidine <=> CMP + H+ + dADP  (cytosol)
   Genes: 3386_gene

23. GTP:cytidine 5'-phosphotransferase (rxn00369_c0), EC 2.7.1.-, 2.7.1.48
   GTP + Cytidine => GDP + CMP + H+  (cytosol)
   Genes: 3386_gene

24. ATP:cytidine 5'-phosphotransferase (rxn00365_c0), EC 2.7.1.213, 2.7.1.-, 2.7.1.48
   ATP + Cytidine => ADP + CMP + H+  (cytosol)
   Genes: 3386_gene

25. UTP:cytidine 5'-phosphotransferase (rxn00368_c0), EC 2.7.1.48
   UTP + Cytidine => UDP + CMP + H+  (cytosol)
   Genes: 3386_gene

26. P1,P4-bis(5'-uridyl)-tetraphosphate uridylohydrolase (rxn00714_c0), EC 3.6.1.17
   H2O + UppppU => UTP + H+ + UMP  (cytosol)
   Genes: 723_gene

27. Uridine triphosphate pyrophosphohydrolase (rxn00463_c0), EC 3.6.1.19, 3.6.1.8
   H2O + UTP => PPi + 2 H+ + UMP  (cytosol)
   Genes: 775_gene

28. UTP:ammonia ligase(ADP-forming) (rxn00410_c0), EC 6.3.4.2
   ATP + NH3 + UTP => ADP + Phosphate + CTP + 2 H+  (cytosol)

29. CTP diphosphohydrolase (diphosphate-forming) (rxn00367_c0), EC 3.6.1.65, 3.6.1.-, 3.6.1.8
   H2O + CTP => PPi + CMP + 2 H+  (cytosol)
   Genes: 775_gene

30. UDP phosphohydrolase (rxn00116_c0), EC 3.6.1.5, 3.6.1.6
   H2O + UDP => Phosphate + 2 H+ + UMP  (cytosol)
   Genes: 476_gene

31. hydrogen-carbonate:L-glutamine amido-ligase (ADP-forming, carbamate-phosphorylating) (rxn00414_c0), EC 6.3.5.5
   H2O + 2 ATP + L-Glutamine + H2CO3 => 2 ADP + Phosphate + L-Glutamate + 2 H+ + Carbamoylphosphate  (cytosol)
   Genes: 1413_gene and 1414_gene

32. Carbamoyl-phosphate:L-aspartate carbamoyltransferase (rxn01018_c0), EC 2.1.3.2
   L-Aspartate + Carbamoylphosphate => Phosphate + H+ + N-Carbamoyl-L-aspartate  (cytosol)

33. (S)-Dihydroorotate amidohydrolase (rxn01465_c0), EC 3.5.2.3
   N-Carbamoyl-L-aspartate + H+ => H2O + S-Dihydroorotate  (cytosol)

34. ATP:CMP phosphotransferase (rxn00364_c0), EC 2.7.4.14, 2.7.4.25
   ATP + CMP + H+ => ADP + CDP  (cytosol)

35. CDP phosphohydrolase (rxn00366_c0), EC 3.6.1.5, 3.6.1.6
   H2O + CDP => Phosphate + CMP + 2 H+  (cytosol)
   Genes: 476_gene

36. 2'-Deoxycytidine diphosphate:oxidized-thioredoxin 2'-oxidoreductase (rxn06076_c0), EC 1.17.4.1
   CDP + trdrd => H2O + dCDP + trdox  (cytosol)
   Genes: 2111_gene and 2110_gene

37. NADPH:oxidized-thioredoxin oxidoreductase (rxn05289_c0), EC 1.6.4.5, 1.8.1.9
   NADPH + H+ + trdox => NADP + trdrd  (cytosol)

38. 2'-Deoxyuridine 5'-diphosphate:oxidized-thioredoxin 2'-oxidoreductase (rxn06075_c0), EC 1.17.4.1
   UDP + trdrd => H2O + dUDP + trdox  (cytosol)
   Genes: 2111_gene and 2110_gene

39. ATP:CDP phosphotransferase (rxn00409_c0), EC 2.7.4.6
   ATP + CDP => ADP + CTP  (cytosol)

40. Orotidine-5'-phosphate:diphosphate phospho-alpha-D-ribosyl-transferase (rxn01362_c0), EC 2.4.2.10
   PRPP + Orotate => PPi + H+ + Orotidylic acid  (cytosol)

41. orotidine-5'-phosphate carboxy-lyase (UMP-forming) (rxn00710_c0), EC 4.1.1.23
   Orotidylic acid + H+ => CO2 + UMP  (cytosol)

42. ATP:UDP phosphotransferase (rxn00117_c0), EC 2.7.4.6
   ATP + UDP => ADP + UTP  (cytosol)

43. ATP:deoxyuridine 5'-phosphotransferase (rxn01518_c0), EC 2.7.1.21
   ATP + Deoxyuridine => ADP + H+ + dUMP  (cytosol)
   Genes: 2788_gene

44. 2'-Deoxyuridine 5'-monophosphate phosphohydrolase (rxn01521_c0), EC 3.1.3.5
   H2O + dUMP => Phosphate + Deoxyuridine  (cytosol)
   Genes: 684_gene and 686_gene and 685_gene

45. 5,10-Methylenetetrahydrofolate:dUMP C-methyltransferase (rxn01520_c0), EC 2.1.1.45
   5-10-Methylenetetrahydrofolate + dUMP => dTMP + Dihydrofolate  (cytosol)
   Genes: 631_gene

46. Thymidylate 5'-phosphohydrolase (rxn01145_c0), EC 3.1.3.35, 3.1.3.5
   H2O + dTMP => Phosphate + Thymidine  (cytosol)
   Genes: 684_gene and 686_gene and 685_gene

47. ATP:thymidine 5'-phosphotransferase (rxn01143_c0), EC 2.7.1.21
   ATP + Thymidine => ADP + H+ + dTMP  (cytosol)
   Genes: 2788_gene